Transport [c, n] in Saccharomyces cerevisiae S288C
Subsystem of The Consensus Genome-Scale Metabolic Model of Yeast (hongzhonglu/digital_cell_course), a genome-scale metabolic model of Saccharomyces cerevisiae S288C. It holds 49 reactions.

1. 1D-myo-inositol 1,3,4,5,6-pentakisphosphate diffusion
   myo-inositol 1,3,4,5,6-pentakisphosphate [cytoplasm] <=> myo-inositol 1,3,4,5,6-pentakisphosphate [nucleus]

2. 2-oxoglutarate transport
   2-oxoglutarate [cytoplasm] <=> 2-oxoglutarate [nucleus]

3. acetate transport
   acetate [cytoplasm] <=> acetate [nucleus]

4. acetyl-CoA transport
   acetyl-CoA [cytoplasm] <=> acetyl-CoA [nucleus]

5. ADP transport
   ADP [cytoplasm] <=> ADP [nucleus]

6. AMP transport
   AMP [nucleus] <=> AMP [cytoplasm]

7. ATP diffusion
   ATP [cytoplasm] <=> ATP [nucleus]

8. bicarbonate transport
   bicarbonate [cytoplasm] <=> bicarbonate [nucleus]

9. CDP transport
   CDP [cytoplasm] <=> CDP [nucleus]

10. CO2 transport
   CO2 [nucleus] <=> CO2 [cytoplasm]

11. coenzyme A transport
   CoA [cytoplasm] <=> CoA [nucleus]

12. dADP transport
   dADP [cytoplasm] <=> dADP [nucleus]

13. dCDP transport
   dCDP [cytoplasm] <=> dCDP [nucleus]

14. deamino-NAD+ diffusion
   deamido-NAD(+) [cytoplasm] <=> deamido-NAD(+) [nucleus]

15. dGDP transport
   dGDP [cytoplasm] <=> dGDP [nucleus]

16. dUDP diffusion
   dUDP [cytoplasm] <=> dUDP [nucleus]

17. dUMP transport
   dUMP [cytoplasm] <=> dUMP [nucleus]

18. GDP transport
   GDP [cytoplasm] <=> GDP [nucleus]

19. H+ diffusion
   H+ [cytoplasm] <=> H+ [nucleus]

20. hydrogen peroxide transport
   hydrogen peroxide [cytoplasm] <=> hydrogen peroxide [nucleus]

21. inositol hexakisphosphate transport
   myo-inositol hexakisphosphate [cytoplasm] <=> myo-inositol hexakisphosphate [nucleus]

22. L-glutamate transport
   L-glutamate [cytoplasm] <=> L-glutamate [nucleus]

23. L-glutamine transport
   L-glutamine [cytoplasm] <=> L-glutamine [nucleus]

24. nicotinamide diffusion
   nicotinamide [cytoplasm] <=> nicotinamide [nucleus]

25. NMN transport
   NMN [cytoplasm] <=> NMN [nucleus]

26. UMP transport
   UMP [cytoplasm] <=> UMP [nucleus]

27. water diffusion
   H2O [cytoplasm] <=> H2O [nucleus]

28. 1-phosphatidyl-1D-myo-inositol 4,5-bisphosphate (1-16:0, 2-16:1) transport, nucleus-cytoplasm
   1-phosphatidyl-1D-myo-inositol 4,5-bisphosphate (1-16:0, 2-16:1) [nucleus] <=> 1-phosphatidyl-1D-myo-inositol 4,5-bisphosphate (1-16:0, 2-16:1) [cytoplasm]

29. 1-phosphatidyl-1D-myo-inositol 4,5-bisphosphate (1-16:1, 2-16:1) transport, nucleus-cytoplasm
   1-phosphatidyl-1D-myo-inositol 4,5-bisphosphate (1-16:1, 2-16:1) [nucleus] <=> 1-phosphatidyl-1D-myo-inositol 4,5-bisphosphate (1-16:1, 2-16:1) [cytoplasm]

30. 1-phosphatidyl-1D-myo-inositol 4,5-bisphosphate (1-18:0, 2-16:1) transport, nucleus-cytoplasm
   1-phosphatidyl-1D-myo-inositol 4,5-bisphosphate (1-18:0, 2-16:1) [nucleus] <=> 1-phosphatidyl-1D-myo-inositol 4,5-bisphosphate (1-18:0, 2-16:1) [cytoplasm]

31. 1-phosphatidyl-1D-myo-inositol 4,5-bisphosphate (1-18:1, 2-16:1) transport, nucleus-cytoplasm
   1-phosphatidyl-1D-myo-inositol 4,5-bisphosphate (1-18:1, 2-16:1) [nucleus] <=> 1-phosphatidyl-1D-myo-inositol 4,5-bisphosphate (1-18:1, 2-16:1) [cytoplasm]

32. 1-phosphatidyl-1D-myo-inositol 4,5-bisphosphate (1-16:0, 2-18:1) transport, nucleus-cytoplasm
   1-phosphatidyl-1D-myo-inositol 4,5-bisphosphate (1-16:0, 2-18:1) [nucleus] <=> 1-phosphatidyl-1D-myo-inositol 4,5-bisphosphate (1-16:0, 2-18:1) [cytoplasm]

33. 1-phosphatidyl-1D-myo-inositol 4,5-bisphosphate (1-16:1, 2-18:1) transport, nucleus-cytoplasm
   1-phosphatidyl-1D-myo-inositol 4,5-bisphosphate (1-16:1, 2-18:1) [nucleus] <=> 1-phosphatidyl-1D-myo-inositol 4,5-bisphosphate (1-16:1, 2-18:1) [cytoplasm]

34. 1-phosphatidyl-1D-myo-inositol 4,5-bisphosphate (1-18:0, 2-18:1) transport, nucleus-cytoplasm
   1-phosphatidyl-1D-myo-inositol 4,5-bisphosphate (1-18:0, 2-18:1) [nucleus] <=> 1-phosphatidyl-1D-myo-inositol 4,5-bisphosphate (1-18:0, 2-18:1) [cytoplasm]

35. 1-phosphatidyl-1D-myo-inositol 4,5-bisphosphate (1-18:1, 2-18:1) transport, nucleus-cytoplasm
   1-phosphatidyl-1D-myo-inositol 4,5-bisphosphate (1-18:1, 2-18:1) [nucleus] <=> 1-phosphatidyl-1D-myo-inositol 4,5-bisphosphate (1-18:1, 2-18:1) [cytoplasm]

36. diglyceride (1-16:0, 2-16:1) transport, nucleus-cytoplasm
   diglyceride (1-16:0, 2-16:1) [nucleus] <=> diglyceride (1-16:0, 2-16:1) [cytoplasm]

37. diglyceride (1-16:1, 2-16:1) transport, nucleus-cytoplasm
   diglyceride (1-16:1, 2-16:1) [nucleus] <=> diglyceride (1-16:1, 2-16:1) [cytoplasm]

38. diglyceride (1-18:0, 2-16:1) transport, nucleus-cytoplasm
   diglyceride (1-18:0, 2-16:1) [nucleus] <=> diglyceride (1-18:0, 2-16:1) [cytoplasm]

39. diglyceride (1-18:1, 2-16:1) transport, nucleus-cytoplasm
   diglyceride (1-18:1, 2-16:1) [nucleus] <=> diglyceride (1-18:1, 2-16:1) [cytoplasm]

40. diglyceride (1-16:0, 2-18:1) transport, nucleus-cytoplasm
   diglyceride (1-16:0, 2-18:1) [nucleus] <=> diglyceride (1-16:0, 2-18:1) [cytoplasm]

41. diglyceride (1-16:1, 2-18:1) transport, nucleus-cytoplasm
   diglyceride (1-16:1, 2-18:1) [nucleus] <=> diglyceride (1-16:1, 2-18:1) [cytoplasm]

42. diglyceride (1-18:0, 2-18:1) transport, nucleus-cytoplasm
   diglyceride (1-18:0, 2-18:1) [nucleus] <=> diglyceride (1-18:0, 2-18:1) [cytoplasm]

43. diglyceride (1-18:1, 2-18:1) transport, nucleus-cytoplasm
   diglyceride (1-18:1, 2-18:1) [nucleus] <=> diglyceride (1-18:1, 2-18:1) [cytoplasm]

44. ADP-ribose transport
   ADP-ribose [cytoplasm] <=> ADP-ribose [nucleus]
   Note: added after Gapfilling (PR #185); unknown transporter

45. UDP transport
   UDP [cytoplasm] <=> UDP [nucleus]
   Note: added after Gapfilling (PR #185); unknown transporter

46. TRX1 disulphide transport
   TRX1 disulphide [cytoplasm] <=> TRX1 disulphide [nucleus]
   Note: added after Gapfilling (PR #185); seed:rxn13406; unknown transporter

47. (R)-acetoin transport
   (R)-acetoin [cytoplasm] + H+ [cytoplasm] <=> H+ [nucleus] + (R)-acetoin [nucleus]
   Note: added after Gapfilling (PR #185); unknown transporter

48. S-adenosyl-L-methionine transport
   S-adenosyl-L-methionine [cytoplasm] <=> S-adenosyl-L-methionine [nucleus]
   Note: added after Gapfilling (PR #185); seed:rxn09784;unknown transporter

49. polyphosphate transport, c-n
   H+ [cytoplasm] + polyphosphate [cytoplasm] <=> H+ [nucleus] + polyphosphate [nucleus]
   Note: Volatile esters and polyphosphate curation (PR #337)